SRR9221948.asm1 (Gibbons-Lab/2021_microbiome_course_data): Glycolysis / Gluconeogenesis
Organism: an organism or community that the file does not name
29 reactions and 48 genes.
The model file names no subsystems; reactions are grouped by the subsystem or pathway that their identifiers have in BiGG, VMH, KEGG or MetaCyc, so a group may be only a fragment of its pathway.

reaction | equation | compartment | EC | gene rule | PMID
Alcohol dehydrogenase (ethanol, NADP) | Ethanol + NADP+ <-> Acetaldehyde + H+ + NADPH | cytosol | 1.1.1.1, 1.1.1.184, 1.1.1.2, 1.1.1.21, 1.1.1.71 | k141_54_123 or k141_6_33 or k141_89_84 | -
Enolase | D-Glycerate 2-phosphate <-> H2O + Phosphoenolpyruvate | cytosol | 4.2.1.11 | k141_140_76 | -
Pyruvate kinase | ADP + H+ + Phosphoenolpyruvate -> ATP + Pyruvate | cytosol | 2.7.1.40 | k141_61_103 or k141_82_289 | -
L-lactate dehydrogenase | L-Lactate + NAD+ <-> H+ + NADH + Pyruvate | cytosol | 1.1.1.27 | k141_70_11 | -
Pyruvate dehydrogenase | CoA + NAD+ + Pyruvate -> Acetyl-CoA + CO2 + NADH | cytosol | 1.2.1.51, 1.2.4.1, 1.8.1.4, 2.3.1.12 | k141_22_162 or k141_54_130 or k141_54_132 or (k141_145_27 and k141_54_132) or (k141_22_162 and k141_54_132) or (k141_54_130 and k141_54_132) or (k141_54_130 and k141_92_2) or (k141_145_27 and k141_54_132 and k141_92_2) or (k141_145_27 and k141_92_1 and k141_92_2) or (k141_54_130 and k141_54_132 and k141_92_2) or (k141_54_130 and k141_92_1 and k141_92_2) | -
Pyruvate-ferredoxin oxidoreductase | CoA + 2 Oxidized ferredoxin + Pyruvate -> Acetyl-CoA + CO2 + 2 Reduced ferredoxin + H+ | cytosol | 1.2.7.1, 1.2.7.11 | k141_173_98 or (k141_173_98 and k141_72_40 and k141_72_41 and k141_72_42) | -
Glucose-1-phosphatase | D-Glucose 1-phosphate + H2O -> D-Glucose + Phosphate | cytosol | 3.1.3.10 | k141_106_69 or k141_54_46 | -
Aldose 1-epimerase (glucose) | D-Glucose (glc__bD_c) <-> D-Glucose (glc__D_c) | cytosol | - | k141_133_67 or k141_173_72 | -
GalMr_2 | Alpha D-glucose <-> D-Glucose | cytosol | - | k141_149_11 | -
Hexokinase (D-glucose:ATP) | ATP + D-Glucose -> ADP + D-Glucose 6-phosphate + H+ | cytosol | 2.7.1.1, 2.7.1.2 | k141_106_3 or k141_133_97 or k141_82_267 | -
Glucose-6-phosphate isomerase | D-Glucose 6-phosphate <-> D-Fructose 6-phosphate | cytosol | 5.3.1.9 | k141_157_20 | -
Glucose 6 phosphate isomerase | Beta D glucose 6 phosphate <-> D-Fructose 6-phosphate | cytosol | 5.3.1.9 | k141_157_20 | -
Phosphofructokinase | ATP + D-Fructose 6-phosphate -> ADP + D-Fructose 1,6-bisphosphate + H+ | cytosol | 2.7.1.11 | k141_133_54 or k141_30_18 or k141_61_101 or (k141_133_54 and k141_61_101) | -
Fructose-bisphosphate aldolase | D-Fructose 1,6-bisphosphate <-> Dihydroxyacetone phosphate + Glyceraldehyde 3-phosphate | cytosol | 4.1.2.13 | k141_168_11 or k141_52_132 | -
Triose-phosphate isomerase | Dihydroxyacetone phosphate <-> Glyceraldehyde 3-phosphate | cytosol | 5.3.1.1 | k141_48_19 or k141_6_55 | -
Glyceraldehyde-3-phosphate dehydrogenase | Glyceraldehyde 3-phosphate + NAD+ + Phosphate <-> 3-Phospho-D-glyceroyl phosphate + H+ + NADH | cytosol | 1.2.1.12, 1.2.1.59 | k141_50_55 | -
Phosphoglycerate kinase | 3-Phospho-D-glycerate + ATP <-> 3-Phospho-D-glyceroyl phosphate + ADP | cytosol | 2.7.2.3 | k141_48_19 | -
GD3P2 | Glyceraldehyde 3-phosphate + H2O + NADP+ -> 3-Phospho-D-glycerate + 2 H+ + NADPH | cytosol | - | k141_28_11 | -
Phosphoglycerate mutase | D-Glycerate 2-phosphate <-> 3-Phospho-D-glycerate | cytosol | 5.4.2.1, 5.4.2.11, 5.4.2.12 | k141_106_44 or k141_50_39 or k141_50_82 or k141_82_138 | -
Fructose-bisphosphatase | D-Fructose 1,6-bisphosphate + H2O -> D-Fructose 6-phosphate + Phosphate | cytosol | 3.1.3.11 | k141_161_9 or k141_54_46 or k141_82_66 | -
Glucose-6-phosphateisomerase,glycosome | Alpha-D-glucose 6 phosphate <-> D-Fructose 6-phosphate | cytosol | - | k141_157_20 | -
Glucose-1-phosphatase | D-Glucose 1-phosphate + H2O -> D-Glucose + Phosphate | periplasm | 3.1.3.10 | k141_149_3 | -
Glycine-cleavage complex | Dihydrolipolprotein H2S2X + NAD+ -> H+ + Lipoylprotein S2X + NADH | cytosol | 1.8.1.4 | k141_145_27 or k141_54_130 or (k141_19_59 and k141_28_115 and k141_54_130) | -
Glucose-1-phosphate adenylyltransferase | ATP + D-Glucose 1-phosphate + H+ -> ADPglucose + Diphosphate | cytosol | 2.7.7.27 | k141_52_273 | -
Glucokinase/hexokinase (glc-A) | ATP + Alpha D-glucose -> ADP + Alpha-D-glucose 6 phosphate + H+ | cytosol | - | k141_106_3 | -
Phosphoglucomutase | D-Glucose 1-phosphate <-> Alpha-D-glucose 6 phosphate | cytosol | 5.4.2.2, 5.4.2.5 | k141_163_26 | -
Phosphoenolpyruvate carboxykinase (GTP) | GTP + Oxaloacetate -> CO2 + GDP + Phosphoenolpyruvate | cytosol | 4.1.1.32 | k141_61_135 | -
1,4-alpha-glucan branching enzyme (glycogen -> bglycogen) | Glycogen C6H10O5 -> Branching glycogen | cytosol | 2.4.1.18 | k141_158_16 | -
Glycogen debranching enzyme (bglycogen -> glycogen) | Branching glycogen -> Glycogen C6H10O5 | cytosol | 2.4.1.18 | - | -

Genes: k141_54_123, k141_6_33, k141_89_84, k141_140_76, k141_168_11, k141_52_132, k141_161_9, k141_54_46, k141_82_66, k141_106_69, k141_149_3, k141_157_20, k141_133_67, k141_173_72, k141_50_55, k141_145_27, k141_54_130, k141_19_59, k141_28_115, k141_28_11, k141_158_16, k141_52_273, k141_106_3, k141_149_11, k141_133_97, k141_82_267, k141_70_11, k141_22_162, k141_54_132, k141_92_2, k141_92_1, k141_61_135, k141_133_54, k141_30_18, k141_61_101, k141_163_26, k141_48_19, k141_106_44, k141_50_39, k141_50_82, k141_82_138, k141_173_98, k141_72_40, k141_72_41, k141_72_42, k141_61_103, k141_82_289, k141_6_55